Reactions with no subsystem in Escherichia coli (genome 562.50519) (part 2 of 4)
Subsystem of BiGGr 562_50519, a genome-scale metabolic model of Escherichia coli (genome 562.50519). It holds 593 reactions and 288 genes.

- R-3-hydroxypalmitoyl-[acyl-carrier protein] → H2O + Trans-Hexadec-2-enoyl-[acyl-carrier protein] in the cytosol. 3-hydroxyacyl-[acyl-carrier-protein] dehydratase (n-C16:0), encoded by KHEOGINC_04413 or KHEOGINC_00190.
- hydron + NADPH(4-) + Trans-Hexadec-2-enoyl-[acyl-carrier protein] → NADP(3-) + Palmitoyl-ACP (n-C16:0ACP) in the cytosol. Enoyl-[acyl-carrier-protein] reductase (NADPH) (n-C16:0), encoded by KHEOGINC_03911.
- hydron + Malonyl-[acyl-carrier protein] + Palmitoyl-ACP (n-C16:0ACP) → 3-Oxooctadecanoyl-[acyl-carrier protein] + Acyl carrier protein + CO2 in the cytosol. 3-oxoacyl-[acyl-carrier-protein] synthase (n-C18:0), encoded by KHEOGINC_04281 or KHEOGINC_02775.
- 3-Oxooctadecanoyl-[acyl-carrier protein] + hydron + NADPH(4-) ⇌ (R)-3-Hydroxyoctadecanoyl-[acyl-carrier protein] + NADP(3-) in the cytosol. 3-oxoacyl-[acyl-carrier-protein] reductase (n-C18:0), encoded by KHEOGINC_04283.
- (R)-3-Hydroxyoctadecanoyl-[acyl-carrier protein] → H2O + Trans-octadec-2-enoyl-[acyl-carrier protein] in the cytosol. 3-hydroxyacyl-[acyl-carrier-protein] dehydratase (n-C18:0), encoded by KHEOGINC_04413 or KHEOGINC_00190.
- 0.000223 (6R)-10-formyltetrahydrofolate(2-) [cytosol] + 2.6e-05 di-mu-sulfido-diiron(2+) [cytosol] + 0.000223 3-(all-trans-octaprenyl)benzene-1,2-diol [cytosol] + 0.00026 tetra-mu3-sulfido-tetrairon(2+) [cytosol] + 0.513689 L-alanine [cytosol] + 0.000223 (S)-S-adenosyl-L-methionine [cytosol] + 0.295792 L-argininium(1+) [cytosol] + 0.241055 L-asparagine [cytosol] + 0.241055 L-aspartate(1-) [cytosol] + 75.5522 ATP(4-) [cytosol] + 2e-06 biotinate [cytosol] + 0.005205 calcium(2+) [cytosol] + 0.005205 chloride [cytosol] + 0.000576 coenzyme A(4-) [cytosol] + 2.5e-05 cobalt(2+) [cytosol] + 0.133508 CTP(4-) [cytosol] + 0.000709 copper(2+) [cytosol] + 0.09158 L-cysteine zwitterion [cytosol] + 0.026166 dATP(4-) [cytosol] + 0.027017 dCTP(4-) [cytosol] + 0.027017 dGTP(4-) [cytosol] + 0.026166 dTTP(4-) [cytosol] + 0.000223 FAD [cytosol] + 0.006715 iron(2+) [cytosol] + 0.007808 iron(3+) [cytosol] + 0.26316 L-glutamine [cytosol] + 0.26316 L-glutamate(1-) [cytosol] + 0.612638 glycine [cytosol] + 0.215096 GTP(4-) [cytosol] + 70.0288 H2O [cytosol] + 0.094738 L-histidine zwitterion [cytosol] + 0.290529 L-isoleucine zwitterion [cytosol] + 0.195193 potassium(1+) [cytosol] + 0.019456 (KDO)2-lipid IVA(6-) [extracellular space] + 0.450531 L-leucine zwitterion [cytosol] + 0.343161 L-lysinium(1+) [cytosol] + 0.153686 L-methionine [cytosol] + 0.008675 magnesium(2+) [cytosol] + 0.000223 (6R)-5,10-methylenetetrahydrofolate(2-) [cytosol] + 0.000691 manganese(2+) [cytosol] + 7e-06 molybdate [cytosol] + 0.013894 Two disacharide linked murein units, pentapeptide crosslinked tetrapeptide (A2pm->D-ala) (middle of chain) [periplasm] + 0.001831 NAD(1-) [cytosol] + 0.000447 NADP(3-) [cytosol] + 0.013013 ammonium [cytosol] + 0.000323 nickel(2+) [cytosol] + 0.063814 1,2-dihexadecanoyl-sn-glycero-3-phosphoethanolamine zwitterion [periplasm] + 0.075214 Phosphatidylethanolamine (dihexadec-9enoyl, n-C16:1) [periplasm] + 0.185265 L-phenylalanine zwitterion [cytosol] + 0.000223 ferroheme b(2-) [cytosol] + 0.221055 L-proline [cytosol] + 0.000223 pyridoxal 5'-phosphate(2-) [cytosol] + 0.000223 riboflavin [cytosol] + 0.215792 L-serine [cytosol] + 0.000223 siroheme(8-) [cytosol] + 0.004338 sulfate [cytosol] + 9.8e-05 succinyl-CoA(5-) [cytosol] + 0.000223 (6S)-5,6,7,8-tetrahydrofolate(2-) [cytosol] + 0.000223 thiamine(1+) diphosphate(3-) [cytosol] + 0.253687 L-threonine zwitterion [cytosol] + 0.056843 L-tryptophan zwitterion [cytosol] + 0.137896 L-tyrosine [cytosol] + 5.5e-05 ditrans,polycis-undecaprenyl diphosphate(3-) [cytosol] + 0.144104 UTP(4-) [cytosol] + 0.423162 L-valine zwitterion [cytosol] + 0.000341 zinc(2+) [cytosol] → 75.3772 ADP(3-) [cytosol] + 75.3772 hydron [cytosol] + 75.3732 phosphate [cytosol] + 0.773903 diphosphate(3-) [cytosol]. Biomass reaction, no gene assigned.
- hydron + Phosphatidylserine (dihexadecanoyl, n-C16:0) → CO2 + 1,2-dihexadecanoyl-sn-glycero-3-phosphoethanolamine zwitterion in the cytosol. Phosphatidylserine decarboxylase (n-C16:0), encoded by KHEOGINC_00622.
- hydron + Phosphatidylserine (dihexadec-9-enoyl, n-C16:1) → CO2 + Phosphatidylethanolamine (dihexadec-9enoyl, n-C16:1) in the cytosol. Phosphatidylserine decarboxylase (n-C16:1), encoded by KHEOGINC_00622.
- 2 (S)-S-adenosyl-L-methionine + Phosphatidylethanolamine (dihexadec-9enoyl, n-C16:1) → 2 S-adenosyl-L-homocysteine zwitterion + Cyclopropane phosphatidylethanolamine (dihexadec-9,10-cyclo-anoyl, n-C16:0 cyclo) + 2 hydron in the cytosol. Cyclopropane fatty acid synthase (Phosphatidylethanolamine, n-C16:0), encoded by EOBHILMK_03570.
- hydron + Phosphatidylserine (dioctadecanoyl, n-C18:0) → CO2 + 1,2-distearoylphosphatidylethanolamine zwitterion in the cytosol. Phosphatidylserine decarboxylase (n-C18:0), encoded by KHEOGINC_00622.
- FAD + hydron + NADPH(4-) → FADH2(2-) + NADP(3-) in the cytosol. FAD reductase, encoded by KHEOGINC_02353 and KHEOGINC_02354.
- FADH2(2-) + 2 Fe-enterobactin → 2 enterobactin + FAD + 2 iron(2+) + 2 hydron in the cytosol. Fe-enterobactin reduction (Fe(III)-unloading), no gene assigned.
- ATP(4-) + FADH2(2-) + 2 iron(2+) + H2O + SufBCD scaffold complex + 2 SufSE with bound sulfur → ADP(3-) + FAD + 7 hydron + phosphate + SufBCD with bound [2Fe-2S] cluster + 2 SufSE sulfur acceptor complex in the cytosol. SUF [2Fe-2S] Synthesis, encoded by KHEOGINC_03622 and KHEOGINC_03619 and KHEOGINC_03621 and KHEOGINC_03620 and KHEOGINC_03623.
- 4 hydron + SufBCD with bound [2Fe-2S] cluster → di-mu-sulfido-diiron(2+) + SufBCD scaffold complex in the cytosol. SUF [2Fe-2S] Transfer, encoded by KHEOGINC_03620 and KHEOGINC_03621 and KHEOGINC_03618 and KHEOGINC_03619.
- di-mu-sulfido-diiron(2+) + (S)-S-adenosyl-L-methionine + (4R,5S)-dethiobiotin(1-) → [2Fe-1S] desulfurated iron-sulfur cluster + biotinate + 5'-deoxyadenosine + hydron + L-methionine in the cytosol. Biotin synthase, encoded by KHEOGINC_04688.
- [2Fe-1S] desulfurated iron-sulfur cluster + ATP(4-) + H2O + SufBCD scaffold complex + SufSE with bound sulfur → ADP(3-) + 5 hydron + phosphate + SufBCD with bound [2Fe-2S] cluster + SufSE sulfur acceptor complex in the cytosol. SUF [2Fe-2S] regeneration, encoded by KHEOGINC_03622 and KHEOGINC_03623 and KHEOGINC_03620 and KHEOGINC_03621 and KHEOGINC_03619.
- ATP(4-) + FADH2(2-) + 2 iron(2+) + H2O + SufBCD with bound [2Fe-2S] cluster + 2 SufSE with bound sulfur → ADP(3-) + FAD + 7 hydron + phosphate + SufBCD with two bound [2Fe-2S] clusters + 2 SufSE sulfur acceptor complex in the cytosol. SUF [2Fe-2S] Synthesis II, encoded by KHEOGINC_03622 and KHEOGINC_03619 and KHEOGINC_03621 and KHEOGINC_03620 and KHEOGINC_03623.
- FADH2(2-) + 2 hydron + SufBCD with two bound [2Fe-2S] clusters → FAD + SufBCD with bound [4Fe-4S] cluster in the cytosol. SUF [4Fe-4S] Reduction, encoded by KHEOGINC_03620 and KHEOGINC_03621 and KHEOGINC_03619.
- 4 hydron + SufBCD with bound [4Fe-4S] cluster → tetra-mu3-sulfido-tetrairon(2+) + SufBCD scaffold complex in the cytosol. SUF [4Fe-4S] Transfer, encoded by KHEOGINC_03620 and KHEOGINC_03621 and KHEOGINC_03618 and KHEOGINC_03619.
- tetra-mu3-sulfido-tetrairon(2+) + 2 (S)-S-adenosyl-L-methionine + hydron + NAD(1-) + Octanoate (protein bound) → di-mu-sulfido-diiron(2+) + 2 5'-deoxyadenosine + 2 iron(2+) + Lipoate (protein bound) + 2 L-methionine + NADH(2-) in the cytosol. Lipoate synthase, encoded by KHEOGINC_04836.
- FADH2(2-) + 2 iron(2+) + 2 IscS with bound sulfur + IscU scaffold protein → FAD + 6 hydron + 2 IscS sulfur acceptor protein + IscU with bound [2Fe-2S] cluster in the cytosol. ISC [2Fe-2S] Synthesis, encoded by KHEOGINC_02540 and KHEOGINC_02541.
- L-cysteine zwitterion + IscS sulfur acceptor protein → L-alanine + IscS with bound sulfur in the cytosol. ISC Cysteine desulfuration, encoded by KHEOGINC_02540.
- IscS with bound sulfur + MoaD Protein with bound AMP + NADH(2-) → adenosine 5'-monophosphate(2-) + IscS sulfur acceptor protein + MoaD Protein with thiocarboxylate + NAD(1-) in the cytosol. MoaD sulfuration (nadh, assumed), encoded by KHEOGINC_04679 and KHEOGINC_02540.
- Cyclic pyranopterin monophosphate + copper(2+) + 2 MoaD Protein with thiocarboxylate → 5 hydron + 2 MoaD Protein with carboxylate + Molybdopterin in the cytosol. Molybdopterin synthase, encoded by EOBHILMK_04741.
- ATP(4-) + hydron + MoaD Protein with carboxylate → MoaD Protein with bound AMP + diphosphate(3-) in the cytosol. Molybdopterin synthase sulfurylase, encoded by KHEOGINC_04638.
- ATP(4-) + hydron + Molybdopterin → Adenylated molybdopterin + diphosphate(3-) in the cytosol. Molybdopterin adenylyltransferase, encoded by KHEOGINC_00371.
- Molybdenum cofactor + Adenylated molybdopterin → adenosine 5'-monophosphate(2-) + Bis-molybdenum cofactor + copper(2+) in the cytosol. Bis-molybdenum cofactor synthase, encoded by KHEOGINC_04637.
- Bis-molybdenum cofactor + GTP(4-) + hydron → Bis-molybdopterin mono-guanine dinucleotide + diphosphate(3-) in the cytosol. Bis-molybdopterin guanine dinucleotide synthase (single GDP), encoded by KHEOGINC_01056 or (KHEOGINC_01056 and KHEOGINC_01057 and EOBHILMK_01277) or EOBHILMK_01277.
- Bis-molybdopterin mono-guanine dinucleotide + GTP(4-) + hydron → Bis-molybdopterin guanine dinucleotide + diphosphate(3-) in the cytosol. Bis-molybdopterin guanine dinucleotide synthase, encoded by (KHEOGINC_01056 and KHEOGINC_01057) or KHEOGINC_01056.
- Adenylated molybdopterin + Tungsten binding cofactor → adenosine 5'-monophosphate(2-) + Tungsten bispterin cofactor + copper(2+) in the cytosol. Tungsten bispterin cofactor synthase, encoded by KHEOGINC_04637.
- Tungsten bispterin cofactor + GTP(4-) + hydron → Tungsten bispterin cofactor mono-guanine dinucleotide + diphosphate(3-) in the cytosol. Tungsten bispterin guanine dinucleotide synthase (single GDP), encoded by (KHEOGINC_01056 and KHEOGINC_01057) or KHEOGINC_01056.
- Tungsten bispterin cofactor mono-guanine dinucleotide + GTP(4-) + hydron → Tungsten bispterin cofactor guanine dinucleotide + diphosphate(3-) in the cytosol. Tungsten bispterin guanine dinucleotide synthase, encoded by (KHEOGINC_01056 and KHEOGINC_01057) or KHEOGINC_01056.
- 2 hydron + Adenylated molybdopterin + tungstate → adenosine 5'-monophosphate(2-) + copper(2+) + H2O + Tungsten binding cofactor in the cytosol. Tungsten pterin cofactor synthase, encoded by KHEOGINC_04637.
- 2 hydron + molybdate + Adenylated molybdopterin → adenosine 5'-monophosphate(2-) + copper(2+) + H2O + Molybdenum cofactor in the cytosol. Molybdenum cofactor synthase, encoded by KHEOGINC_04637.
- GTP(4-) + hydron + Molybdenum cofactor → Molybdopterin guanine dinucleotide + diphosphate(3-) in the cytosol. Molybdopterin guanine dinucleotide synthase, encoded by (KHEOGINC_01056 and KHEOGINC_01057) or KHEOGINC_01056.
- CTP(4-) + hydron + Molybdenum cofactor → Molybdopterin cytosine dinucleotide + diphosphate(3-) in the cytosol. Molybdopterin cytidine dinucleotide synthase, encoded by EOBHILMK_02362.
- hydron + NADH(2-) + Trans-Tetradec-2-enoyl-[acyl-carrier protein] → Myristoyl-ACP (n-C14:0ACP) + NAD(1-) in the cytosol. Enoyl-[acyl-carrier-protein] reductase (NADH) (n-C14:0), encoded by KHEOGINC_03911.
- KDO(2)-lipid IV(A) with palmitoleoyl + Myristoyl-ACP (n-C14:0ACP) → Acyl carrier protein + Cold adapted KDO(2)-lipid (A) in the cytosol. Endotoxin Synthesis (myristoyl transferase), encoded by KHEOGINC_03454.
- sn-glycerol 3-phosphate(2-) + Myristoyl-ACP (n-C14:0ACP) → 1-tetradecanoyl-sn-glycerol 3-phosphate + Acyl carrier protein in the cytosol. Glycerol-3-phosphate acyltransferase (C14:0), encoded by KHEOGINC_04282 and KHEOGINC_00774.
- 1-tetradecanoyl-sn-glycerol 3-phosphate + Myristoyl-ACP (n-C14:0ACP) → Acyl carrier protein + 1,2-dimyrsitoylphosphatidate(2-) in the cytosol. 1-tetradecanoyl-sn-glycerol 3-phosphate O-acyltransferase (n-C14:0), encoded by KHEOGINC_01972.
- hydron + Malonyl-[acyl-carrier protein] + Myristoyl-ACP (n-C14:0ACP) → 3-Oxohexadecanoyl-[acyl-carrier protein] + Acyl carrier protein + CO2 in the cytosol. 3-oxoacyl-[acyl-carrier-protein] synthase (n-C16:0), encoded by KHEOGINC_02775 or KHEOGINC_04281.
- H2O + Myristoyl-ACP (n-C14:0ACP) → Acyl carrier protein + hydron + tetradecanoate in the cytosol. Fatty-acyl-ACP hydrolase, encoded by KHEOGINC_05040.
- hydron + NADPH(4-) + Trans-3-cis-9-palmitoleoyl-[acyl-carrier protein] → Cis-hexadec-9-enoyl-[acyl-carrier protein] (n-C16:1) + NADP(3-) in the cytosol. Enoyl-[acyl-carrier-protein] reductase (NADPH) (n-C16:1), encoded by KHEOGINC_03911.
- sn-glycerol 3-phosphate(2-) + Cis-hexadec-9-enoyl-[acyl-carrier protein] (n-C16:1) → 1-hexadec-9-enoyl-sn-glycerol 3-phosphate + Acyl carrier protein in the cytosol. Glycerol-3-phosphate acyltransferase (C16:1), encoded by KHEOGINC_04282 and KHEOGINC_00774.
- 1-hexadec-9-enoyl-sn-glycerol 3-phosphate + Cis-hexadec-9-enoyl-[acyl-carrier protein] (n-C16:1) → Acyl carrier protein + 1,2-dihexadec-9-enoyl-sn-glycerol 3-phosphate in the cytosol. 1-hexadec-7-enoyl-sn-glycerol 3-phosphate O-acyltransferase (n-C16:1), encoded by KHEOGINC_01972.
- H2O + Cis-hexadec-9-enoyl-[acyl-carrier protein] (n-C16:1) → Acyl carrier protein + hydron + palmitoleate in the cytosol. Fatty-acyl-ACP hydrolase, encoded by KHEOGINC_05040.
- Dodecanoyl-ACP (n-C12:0ACP) + hydron + Malonyl-[acyl-carrier protein] → 3-Oxotetradecanoyl-[acyl-carrier protein] + Acyl carrier protein + CO2 in the cytosol. 3-oxoacyl-[acyl-carrier-protein] synthase (n-C14:0), encoded by KHEOGINC_02775 or KHEOGINC_04281.
- hydron + NADPH(4-) + Trans-Dec-2-enoyl-[acyl-carrier protein] → Decanoyl-ACP (n-C10:0ACP) + NADP(3-) in the cytosol. Enoyl-[acyl-carrier-protein] reductase (NADPH) (n-C10:0), encoded by KHEOGINC_03911.
- Decanoyl-ACP (n-C10:0ACP) + H2O → Acyl carrier protein + decanoate + hydron in the cytosol. Fatty-acyl-ACP hydrolase, encoded by KHEOGINC_05040.
- hydron + NADH(2-) + Trans-3-cis-5-dodecenoyl-[acyl-carrier protein] → Cis-dodec-5-enoyl-[acyl-carrier protein] (n-C12:1) + NAD(1-) in the cytosol. Enoyl-[acyl-carrier-protein] reductase (NADH) (n-C12:1), encoded by KHEOGINC_03911.
- precorrin-2(7-) + NAD(1-) → hydron + NADH(2-) + Sirohydrochlorin in the cytosol. Sirohydrochlorin dehydrogenase (NAD), encoded by KHEOGINC_01625.
- hydron + Phosphatidylserine (ditetradec-7-enoyl, n-C14:1) → CO2 + Phosphatidylethanolamine (ditetradec-7-enoyl, n-C14:1) in the cytosol. Phosphatidylserine decarboxylase (n-C14:1), encoded by KHEOGINC_00622.
- hydron + NADH(2-) + Trans-Dec-2-enoyl-[acyl-carrier protein] → Decanoyl-ACP (n-C10:0ACP) + NAD(1-) in the cytosol. Enoyl-[acyl-carrier-protein] reductase (NADH) (n-C10:0), encoded by KHEOGINC_03911.
- 5-amino-1-(5-phospho-D-ribosyl)imidazole + H2O + NAD(1-) → 4-amino-2-methyl-5-phosphonatooxymethylpyrimidine(2-) + 2 formate + 3 hydron + NADH(2-) in the cytosol. 4-amino-2-methyl-5-phosphomethylpyrimidine synthetase, encoded by EOBHILMK_01095.
- hydron + NADH(2-) + Trans-Dodec-2-enoyl-[acyl-carrier protein] → Dodecanoyl-ACP (n-C12:0ACP) + NAD(1-) in the cytosol. Enoyl-[acyl-carrier-protein] reductase (NADH) (n-C12:0), encoded by KHEOGINC_03911.
- Dodecanoyl-ACP (n-C12:0ACP) + sn-glycerol 3-phosphate(2-) → 1-lauroyl-sn-glycerol 3-phosphate(2-) + Acyl carrier protein in the cytosol. Glycerol-3-phosphate acyltransferase (C12:0), encoded by KHEOGINC_04282 and KHEOGINC_00774.
- Dodecanoyl-ACP (n-C12:0ACP) + H2O → Acyl carrier protein + dodecanoate + hydron in the cytosol. Fatty-acyl-ACP hydrolase, encoded by KHEOGINC_05040.
- 2-Acyl-sn-glycero-3-phosphoethanolamine (n-C12:0) + ATP(4-) + dodecanoate → adenosine 5'-monophosphate(2-) + Phosphatidylethanolamine (didodecanoyl, n-C12:0) + diphosphate(3-) in the cytosol. 2-acyl-glycerophospho-ethanolamine acyltransferase (n-C12:0), encoded by KHEOGINC_02244.
- 2-Acyl-sn-glycero-3-phosphoglycerol (n-C12:0) + ATP(4-) + dodecanoate → adenosine 5'-monophosphate(2-) + Phosphatidylglycerol (didodecanoyl, n-C12:0) + diphosphate(3-) in the cytosol. 2-acyl-glycerophospho-glycerol acyltransferase (n-C12:0), encoded by KHEOGINC_02244.
- hydron + NADH(2-) + Trans-Hexadec-2-enoyl-[acyl-carrier protein] → NAD(1-) + Palmitoyl-ACP (n-C16:0ACP) in the cytosol. Enoyl-[acyl-carrier-protein] reductase (NADH) (n-C16:0), encoded by KHEOGINC_03911.
- H2O + Palmitoyl-ACP (n-C16:0ACP) → Acyl carrier protein + hydron + hexadecanoate in the cytosol. Fatty-acyl-ACP hydrolase, encoded by KHEOGINC_05040.
- hydron + NADPH(4-) + Trans-Tetradec-2-enoyl-[acyl-carrier protein] → Myristoyl-ACP (n-C14:0ACP) + NADP(3-) in the cytosol. Enoyl-[acyl-carrier-protein] reductase (NADPH) (n-C14:0), encoded by KHEOGINC_03911.
- hydron + Myristoyl-ACP (n-C14:0ACP) + phosphate → Acyl carrier protein + Tetradecanoyl-phosphate (n-C14:0) in the cytosol. Acyl-(acyl carrier protein):phosphate acyltransferase (C14:0), encoded by KHEOGINC_04282 and KHEOGINC_04286.
- sn-glycerol 3-phosphate(2-) + Tetradecanoyl-phosphate (n-C14:0) → 1-tetradecanoyl-sn-glycerol 3-phosphate + hydron + phosphate in the cytosol. Acyl-phosphate:glycerol-3-phosphate acyltransferase (C14:0), encoded by KHEOGINC_01923.
- hydron + Phosphatidylserine (didodecanoyl, n-C12:0) → CO2 + Phosphatidylethanolamine (didodecanoyl, n-C12:0) in the cytosol. Phosphatidylserine decarboxylase (n-C12:0), encoded by EOBHILMK_00890.
- But-2-enoyl-[acyl-carrier protein] + hydron + NADH(2-) → Butyryl-ACP (n-C4:0ACP) + NAD(1-) in the cytosol. Enoyl-[acyl-carrier-protein] reductase (NADH) (n-C4:0), encoded by KHEOGINC_03911.
- glyceraldehyde 3-phosphate(2-) + NAD(1-) + phosphate ⇌ 3-phosphonato-D-glyceroyl phosphate(4-) + hydron + NADH(2-) in the cytosol. glyceraldehyde-3-phosphate dehydrogenase, encoded by EOBHILMK_03340 and EOBHILMK_03686.
- hydron + Phosphatidylserine (dioctadec-11-enoyl, n-C18:1) → CO2 + Phosphatidylethanolamine (dioctadec-11-enoyl, n-C18:1) in the cytosol. Phosphatidylserine decarboxylase (n-C18:1), encoded by KHEOGINC_00622.
- 2 (S)-S-adenosyl-L-methionine + Phosphatidylethanolamine (dioctadec-11-enoyl, n-C18:1) → 2 S-adenosyl-L-homocysteine zwitterion + Cyclopropane phosphatidylethanolamine (dioctadec-11,12-cyclo-anoyl, n-C18:0 cyclo) + 2 hydron in the cytosol. Cyclopropane fatty acid synthase (Phosphatidylethanolamine, n-C18:0), encoded by KHEOGINC_03641.
- hydron + NADH(2-) + Trans-Hex-2-enoyl-[acyl-carrier protein] → Hexanoyl-ACP (n-C6:0ACP) + NAD(1-) in the cytosol. Enoyl-[acyl-carrier-protein] reductase (NADH) (n-C6:0), encoded by KHEOGINC_03911.
- 2-dehydro-3-deoxy-D-gluconate + NAD(1-) → Ecoli_panGEMs__C04349 + hydron + NADH(2-) in the cytosol. 2-dehydro-3-deoxy-D-gluconate:NAD+ 5-oxidoreductase, encoded by EOBHILMK_00029 and EOBHILMK_00837 and EOBHILMK_02379.
- hydron + NADH(2-) + Trans-Oct-2-enoyl-[acyl-carrier protein] → NAD(1-) + Octanoyl-ACP (n-C8:0ACP) in the cytosol. Enoyl-[acyl-carrier-protein] reductase (NADH) (n-C8:0), encoded by KHEOGINC_03911.
- hydron + Octanoyl-ACP (n-C8:0ACP) → Acyl carrier protein + Octanoate (protein bound) in the cytosol. Lipoyl(octanoyl) transferase, encoded by KHEOGINC_04834.
- hydron + NADH(2-) + 4-oxobutanoate ⇌ Gamma-hydroxybutyrate + NAD(1-) in the cytosol. Gamma-hydroxybutyrate dehydrogenase (NADH), encoded by GAP.
- hydrogen peroxide + hydron + NADH(2-) → 2 H2O + NAD(1-) in the cytosol. NADH peroxidase (EC 1.11.1.1), encoded by EOBHILMK_04920. Rhea 18509.
- coenzyme A(4-) + 2 Flavodoxin semi oxidized + pyruvate ⇌ acetyl-CoA(4-) + CO2 + 2 Flavodoxin reduced + hydron in the cytosol. Pyruvate synthase, encoded by (KHEOGINC_03854 and KHEOGINC_04776) or (KHEOGINC_03854 and KHEOGINC_02203).
- 2-C-methyl-D-erythritol 2,4-cyclic diphosphate(2-) + 2 Flavodoxin reduced + hydron → 2 Flavodoxin semi oxidized + (2E)-4-hydroxy-3-methylbut-2-enyl diphosphate(3-) + H2O in the cytosol. 2C-methyl-D-erythritol 2,4 cyclodiphosphate dehydratase, encoded by (KHEOGINC_02555 and KHEOGINC_02203) or (KHEOGINC_02555 and KHEOGINC_04776).
- 2 Flavodoxin semi oxidized + NADPH(4-) → 2 Flavodoxin reduced + hydron + NADP(3-) in the cytosol. Flavodoxin reductase (NADPH), encoded by (KHEOGINC_00902 and KHEOGINC_02203) or (KHEOGINC_00902 and KHEOGINC_04776).
- ATP(4-) + 2 Flavodoxin reduced + 2 hydron → dATP(4-) + 2 Flavodoxin semi oxidized + H2O in the cytosol. Ribonucleoside-triphosphate reductase (ATP) (flavodoxin), encoded by (KHEOGINC_00902 and KHEOGINC_04776 and KHEOGINC_00541 and KHEOGINC_00542) or (KHEOGINC_00902 and KHEOGINC_02203 and KHEOGINC_00541 and KHEOGINC_00542) or (KHEOGINC_04776 and KHEOGINC_00541) or (KHEOGINC_02203 and KHEOGINC_00541).
- 2 Flavodoxin reduced + GTP(4-) + 2 hydron → dGTP(4-) + 2 Flavodoxin semi oxidized + H2O in the cytosol. Ribonucleoside-triphosphate reductase (GTP) (flavodoxin), encoded by (KHEOGINC_00902 and KHEOGINC_02203 and KHEOGINC_00541 and KHEOGINC_00542) or (KHEOGINC_02203 and KHEOGINC_00541) or (KHEOGINC_00902 and KHEOGINC_04776 and KHEOGINC_00541 and KHEOGINC_00542) or (KHEOGINC_04776 and KHEOGINC_00541).
- CTP(4-) + 2 Flavodoxin reduced + 2 hydron → dCTP(4-) + 2 Flavodoxin semi oxidized + H2O in the cytosol. Ribonucleoside-triphosphate reductase (CTP) (flavodoxin), encoded by (KHEOGINC_00902 and KHEOGINC_04776 and KHEOGINC_00541 and KHEOGINC_00542) or (KHEOGINC_00902 and KHEOGINC_02203 and KHEOGINC_00541 and KHEOGINC_00542) or (KHEOGINC_02203 and KHEOGINC_00541) or (KHEOGINC_04776 and KHEOGINC_00541).
- 2 Flavodoxin reduced + 2 hydron + UTP(4-) → dUTP(4-) + 2 Flavodoxin semi oxidized + H2O in the cytosol. Ribonucleoside-triphosphate reductase (UTP) (flavodoxin), encoded by (KHEOGINC_00902 and KHEOGINC_04776 and KHEOGINC_00541 and KHEOGINC_00542) or (KHEOGINC_00902 and KHEOGINC_02203 and KHEOGINC_00541 and KHEOGINC_00542) or (KHEOGINC_04776 and KHEOGINC_00541) or (KHEOGINC_02203 and KHEOGINC_00541).
- hydron + Malonyl-[acyl-carrier protein] + malonyl-CoA methyl ester(4-) → CO2 + coenzyme A(4-) + 3-Oxo-glutaryl-[acyl-carrier protein] methyl ester in the cytosol. 3-Oxo-glutaryl-[ACP] methyl ester synthase, encoded by KHEOGINC_04285.
- hydron + NADPH(4-) + 3-Oxo-glutaryl-[acyl-carrier protein] methyl ester → 3-Hydroxyglutaryl-[acyl-carrier protein] methyl ester + NADP(3-) in the cytosol. 3-Oxo-glutaryl-[ACP] methyl ester reductase, encoded by KHEOGINC_04283.
- 3-Hydroxyglutaryl-[acyl-carrier protein] methyl ester → Enoylglutaryl-[acyl-carrier protein] methyl ester + H2O in the cytosol. 3-Oxo-glutaryl-[ACP] methyl ester dehydratase, encoded by KHEOGINC_00190.
- Enoylglutaryl-[acyl-carrier protein] methyl ester + hydron + NADPH(4-) → Glutaryl-[acyl-carrier protein] methyl ester + NADP(3-) in the cytosol. Enoylglutaryl-[ACP] methyl ester reductase, encoded by KHEOGINC_03911.
- Glutaryl-[acyl-carrier protein] methyl ester + hydron + Malonyl-[acyl-carrier protein] → Acyl carrier protein + CO2 + 3-Oxo-pimeloyl-[acyl-carrier protein] methyl ester in the cytosol. 3-Oxo-pimeloyl-[ACP] methyl ester synthase, encoded by KHEOGINC_02775.
- hydron + NADPH(4-) + 3-Oxo-pimeloyl-[acyl-carrier protein] methyl ester → 3-Hydroxypimeloyl-[acyl-carrier protein] methyl ester + NADP(3-) in the cytosol. 3-Oxo-pimeloyl-[ACP] methyl ester reductase, encoded by KHEOGINC_04283.
- 3-Hydroxypimeloyl-[acyl-carrier protein] methyl ester → Enoylpimeloyl-[acyl-carrier protein] methyl ester + H2O in the cytosol. 3-Oxo-pimeloyl-[ACP] methyl ester dehydratase, encoded by KHEOGINC_00190.
- Enoylpimeloyl-[acyl-carrier protein] methyl ester + hydron + NADPH(4-) → NADP(3-) + Pimeloyl-[acyl-carrier protein] methyl ester in the cytosol. Enoylpimeloyl-[ACP] methyl ester reductase, encoded by KHEOGINC_03911.
- H2O + Pimeloyl-[acyl-carrier protein] methyl ester → methanol + Pimeloyl-[acyl-carrier protein] in the cytosol. Pimeloyl-[ACP] methyl ester esterase, encoded by KHEOGINC_01586.
- L-alanine + Pimeloyl-[acyl-carrier protein] → (8S)-8-amino-7-oxononanoic acid zwitterion + Acyl carrier protein + CO2 in the cytosol. 8-amino-7-oxononanoate synthase, encoded by KHEOGINC_04687.
- 2 Ecoli_panGEMs__fe2 + hydron + NADP(3-) → 2 Ecoli_panGEMs__fe3 + NADPH(4-) in the cytosol. Fe(II)-siderophore:NADP+ oxidoreductase, encoded by EOBHILMK_02069.
- 2 2-3-dihydroxybenzoylserine trimer-Fe-III + NADPH(4-) → 2 2-3-dihydroxybenzoylserine trimer + 2 iron(2+) + 3 hydron + NADP(3-) in the cytosol. Fe(III)-(2,3-dihydroxybenzoylserine)3 reductase via NADPH, encoded by KHEOGINC_01912.
- [3Fe-4S] damaged iron-sulfur cluster + iron(2+) → tetra-mu3-sulfido-tetrairon(2+) in the cytosol. Iron-sulfur cluster repair, encoded by KHEOGINC_00565.
- 2 tetra-mu3-sulfido-tetrairon(2+) + hydrogen peroxide + 2 hydron → 2 [3Fe-4S] damaged iron-sulfur cluster + 2 iron(3+) + 2 H2O in the cytosol. Iron-sulfur cluster damage (peroxide, spontaneous), spontaneous (no gene).
- 2 tetra-mu3-sulfido-tetrairon(2+) + 2 hydron + 2 nitric oxide → 2 [3Fe-4S] damaged iron-sulfur cluster + 2 iron(3+) + H2O + dinitrogen oxide in the cytosol. Iron-sulfur cluster damage (nitrous oxide, spontaneous), spontaneous (no gene).
- FADH2(2-) + 2 iron(2+) + 2 IscS with bound sulfur + IscU with bound [2Fe-2S] cluster → FAD + 6 hydron + 2 IscS sulfur acceptor protein + IscU with two bound [2Fe-2S] clusters in the cytosol. ISC [2Fe-2S] Synthesis II, encoded by KHEOGINC_02540 and KHEOGINC_02541.
- FADH2(2-) + 2 hydron + IscU with two bound [2Fe-2S] clusters → FAD + IscU with bound [4Fe-4S] cluster in the cytosol. ISC [4Fe-4S] Reduction, encoded by KHEOGINC_02541.
- 4 hydron + IscU with bound [4Fe-4S] cluster → tetra-mu3-sulfido-tetrairon(2+) + IscU scaffold protein in the cytosol. ISC [4Fe-4S] Transfer, encoded by KHEOGINC_02541 and KHEOGINC_02542.
- [2Fe-1S] desulfurated iron-sulfur cluster + IscS with bound sulfur + IscU scaffold protein → 4 hydron + IscS sulfur acceptor protein + IscU with bound [2Fe-2S] cluster in the cytosol. ISC [2Fe-2S] regeneration, encoded by KHEOGINC_02541 and KHEOGINC_02540.
- 4 hydron + IscU with bound [2Fe-2S] cluster → di-mu-sulfido-diiron(2+) + IscU scaffold protein in the cytosol. ISC [2Fe-2S] Transfer, encoded by KHEOGINC_02541 and KHEOGINC_02542.
- hydron + phosphate + Cis-tetradec-7-enoyl-[acyl-carrier protein] (n-C14:1) → Acyl carrier protein + Tetradecanoyl-phosphate (n-C14:1) in the cytosol. Acyl-(acyl carrier protein):phosphate acyltransferase (C14:1), encoded by KHEOGINC_04282 and KHEOGINC_04286.
- sn-glycerol 3-phosphate(2-) + Tetradecanoyl-phosphate (n-C14:1) → 1-tetradec-7-enoyl-sn-glycerol 3-phosphate + hydron + phosphate in the cytosol. Acyl-phosphate:glycerol-3-phosphate acyltransferase (C14:1), encoded by KHEOGINC_01923.
- hydron + Cis-hexadec-9-enoyl-[acyl-carrier protein] (n-C16:1) + phosphate → Acyl carrier protein + Hexadecanoyl-phosphate (n-C16:1) in the cytosol. Acyl-(acyl carrier protein):phosphate acyltransferase (C16:1), encoded by KHEOGINC_04282 and KHEOGINC_04286.
- sn-glycerol 3-phosphate(2-) + Hexadecanoyl-phosphate (n-C16:1) → 1-hexadec-9-enoyl-sn-glycerol 3-phosphate + hydron + phosphate in the cytosol. Acyl-phosphate:glycerol-3-phosphate acyltransferase (C16:1), encoded by KHEOGINC_01923.
- (6S)-5-formyltetrahydrofolate(2-) + hydron → H2O + (6R)-5,10-methenyltetrahydrofolate in the cytosol. Aminomethyltransferase, encoded by EOBHILMK_02329. Rhea 34767.
- Dodecanoyl-ACP (n-C12:0ACP) + hydron + phosphate → Acyl carrier protein + Dodecanoly-phosphate (n-C12:0) in the cytosol. Acyl-(acyl carrier protein):phosphate acyltransferase (C12:0), encoded by KHEOGINC_04282 and KHEOGINC_04286.
- Dodecanoly-phosphate (n-C12:0) + sn-glycerol 3-phosphate(2-) → 1-lauroyl-sn-glycerol 3-phosphate(2-) + hydron + phosphate in the cytosol. Acyl-phosphate:glycerol-3-phosphate acyltransferase (C12:0), encoded by KHEOGINC_01923.
- hydron + Palmitoyl-ACP (n-C16:0ACP) + phosphate → Acyl carrier protein + Hexadecanoyl-phosphate (n-C16:0) in the cytosol. Acyl-(acyl carrier protein):phosphate acyltransferase (C16:0), encoded by KHEOGINC_04282 and KHEOGINC_04286.
- H2O + Hexadecanoyl-phosphate (n-C16:0) → 2 hydron + hexadecanoate + phosphate in the cytosol. Acylphosphatase (C16:0), encoded by KHEOGINC_04391.
- 6,7-Dihydropteridine + 3 hydron + NADPH(4-) → NADP(3-) + 5,6,7,8-tetrahydropteridine in the cytosol. Dihydropteridine reductase, encoded by KHEOGINC_04897.
- 6,7-Dihydropteridine + 3 hydron + NADH(2-) → NAD(1-) + 5,6,7,8-tetrahydropteridine in the cytosol. Dihydropteridine reductase (NADH), encoded by KHEOGINC_04897.
- ATP(4-) + dehydroglycinate + 1-deoxy-D-xylulose 5-phosphate(2-) + hydron + IscS with bound sulfur + NADPH(4-) → 4-methyl-5-(2-phosphonatooxyethyl)thiazole(2-) + adenosine 5'-monophosphate(2-) + CO2 + 2 H2O + IscS sulfur acceptor protein + NADP(3-) + diphosphate(3-) in the cytosol. Thiazole phosphate synthesis, encoded by KHEOGINC_05021 and KHEOGINC_00834 and KHEOGINC_02540 and KHEOGINC_00831 and KHEOGINC_00832.
- ATP(4-) + hydron + octanoate → adenosine 5'-monophosphate(2-) + Octanoate (protein bound) + diphosphate(3-) in the cytosol. Octanoate non-lipoylated apo domain ligase, encoded by KHEOGINC_00395.
- ATP(4-) + hydron + Ecoli_panGEMs__h2co3 + L-threonine zwitterion → Ecoli_panGEMs__C20641 + H2O + diphosphate(3-) in the cytosol. ATP:L-threonyl,HCO3- adenylyltransferase, encoded by EOBHILMK_01865.
- Ecoli_panGEMs__C17324 + Ecoli_panGEMs__C20641 → Ecoli_panGEMs__C20751 + adenosine 5'-monophosphate(2-) in the cytosol. L-threonylcarbamoyladenylate:adenine37 in tRNA N6-L-threonylcarbamoyltransferase, encoded by EOBHILMK_02075.
- 2 Ecoli_panGEMs__ficytc + H2O + trimethylammonium ⇌ 2 Ecoli_panGEMs__focytcc553 + 2 hydron + trimethylamine N-oxide in the cytosol. trimethylamine:cytochrome c oxidoreductase, encoded by EOBHILMK_04440.
- 2 Ecoli_panGEMs__C06409 + 2 (S)-S-adenosyl-L-methionine + hydron + NADPH(4-) → 2 Ecoli_panGEMs__C06410 + 2 S-adenosyl-L-homocysteine zwitterion + NADP(3-) in the cytosol. [methionine synthase]-methylcob(III)alamin,S-adenosyl-L-homocysteine:NADP+ oxidoreductase, encoded by EOBHILMK_02804.
- 2-Acyl-sn-glycero-3-phosphoglycerol (n-C16:0) + ATP(4-) + hexadecanoate → adenosine 5'-monophosphate(2-) + Phosphatidylglycerol (dihexadecanoyl, n-C16:0) + diphosphate(3-) in the cytosol. 2-acyl-glycerophospho-glycerol acyltransferase (n-C16:0), encoded by KHEOGINC_02244.
- 2-Acyl-sn-glycero-3-phosphoglycerol (n-C16:0) + Phosphatidylglycerol (dihexadecanoyl, n-C16:0) → Acyl phosphatidylglycerol (n-C16:0) + sn-glycero-3-phosphoglycerol(1-) in the cytosol. Lysophospholipase L2 (acyltransferase, 2-acyl-glycerophosphoglycerol, n-C16:0), encoded by KHEOGINC_01104.
- 2-hexadecanoyl-sn-glycero-3-phosphoethanolamine zwitterion + Phosphatidylglycerol (dihexadecanoyl, n-C16:0) → Acyl phosphatidylglycerol (n-C16:0) + glycerophosphatidylethanolamine in the cytosol. Lysophospholipase L2 (acyltransferase, 2-acyl-glycerophosphoethanolamine, n-C16:0), encoded by KHEOGINC_01104.
- sn-glycerol 3-phosphate(2-) + Hexadecanoyl-phosphate (n-C16:0) → 1-palmitoyl-sn-glycerol 3-phosphate(2-) + hydron + phosphate in the cytosol. Acyl-phosphate:glycerol-3-phosphate acyltransferase (C16:0), encoded by KHEOGINC_01923.
- Dodecanoly-phosphate (n-C12:0) + H2O → dodecanoate + 2 hydron + phosphate in the cytosol. Acylphosphatase (C12:0), encoded by KHEOGINC_04391.
- H2O + Hexadecanoyl-phosphate (n-C16:1) → 2 hydron + palmitoleate + phosphate in the cytosol. Acylphosphatase (C16:1), encoded by KHEOGINC_04391.
- 2-Acyl-sn-glycero-3-phosphoethanolamine (n-C16:1) + ATP(4-) + palmitoleate → adenosine 5'-monophosphate(2-) + Phosphatidylethanolamine (dihexadec-9enoyl, n-C16:1) + diphosphate(3-) in the cytosol. 2-acyl-glycerophospho-ethanolamine acyltransferase (n-C16:1), encoded by KHEOGINC_02244.
- 2-Acyl-sn-glycero-3-phosphoglycerol (n-C16:1) + ATP(4-) + palmitoleate → adenosine 5'-monophosphate(2-) + Phosphatidylglycerol (dihexadec-9-enoyl, n-C16:1) + diphosphate(3-) in the cytosol. 2-acyl-glycerophospho-glycerol acyltransferase (n-C16:1), encoded by KHEOGINC_02244.
- 2-Acyl-sn-glycero-3-phosphoglycerol (n-C16:1) + Phosphatidylglycerol (dihexadec-9-enoyl, n-C16:1) → Acyl phosphatidylglycerol (n-C16:1) + sn-glycero-3-phosphoglycerol(1-) in the cytosol. Lysophospholipase L2 (acyltransferase, 2-acyl-glycerophosphoglycerol, n-C16:1), encoded by KHEOGINC_01104.
- 2 (S)-S-adenosyl-L-methionine + Phosphatidylglycerol (dihexadec-9-enoyl, n-C16:1) → 2 S-adenosyl-L-homocysteine zwitterion + Cyclopropane phosphatidylglycerol (dihexadec-9,10-cyclo-anoyl, n-C16:0 cyclo) + 2 hydron in the cytosol. Cyclopropane fatty acid synthase (Phosphatidylglycerol, n-C16:0), encoded by KHEOGINC_03641.
- 2-Acyl-sn-glycero-3-phosphoethanolamine (n-C16:1) + Phosphatidylglycerol (dihexadec-9-enoyl, n-C16:1) → Acyl phosphatidylglycerol (n-C16:1) + glycerophosphatidylethanolamine in the cytosol. Lysophospholipase L2 (acyltransferase, 2-acyl-glycerophosphoethanolamine, n-C16:1), encoded by KHEOGINC_01104.
- H2O + Tetradecanoyl-phosphate (n-C14:1) → 2 hydron + phosphate + myristoleate in the cytosol. Acylphosphatase (C14:1), encoded by KHEOGINC_04391.
- 2-Acyl-sn-glycero-3-phosphoethanolamine (n-C14:1) + ATP(4-) + myristoleate → adenosine 5'-monophosphate(2-) + Phosphatidylethanolamine (ditetradec-7-enoyl, n-C14:1) + diphosphate(3-) in the cytosol. 2-acyl-glycerophospho-ethanolamine acyltransferase (n-C14:1), encoded by KHEOGINC_02244.
- 2-Acyl-sn-glycero-3-phosphoglycerol (n-C14:1) + ATP(4-) + myristoleate → adenosine 5'-monophosphate(2-) + Phosphatidylglycerol (ditetradec-7-enoyl, n-C14:1) + diphosphate(3-) in the cytosol. 2-acyl-glycerophospho-glycerol acyltransferase (n-C14:1), encoded by KHEOGINC_02244.
- 2-Acyl-sn-glycero-3-phosphoglycerol (n-C14:1) + Phosphatidylglycerol (ditetradec-7-enoyl, n-C14:1) → Acyl phosphatidylglycerol (n-C14:1) + sn-glycero-3-phosphoglycerol(1-) in the cytosol. Lysophospholipase L2 (acyltransferase, 2-acyl-glycerophosphoglycerol, n-C14:1), encoded by KHEOGINC_01104.
- 2-Acyl-sn-glycero-3-phosphoethanolamine (n-C14:1) + Phosphatidylglycerol (ditetradec-7-enoyl, n-C14:1) → Acyl phosphatidylglycerol (n-C14:1) + glycerophosphatidylethanolamine in the cytosol. Lysophospholipase L2 (acyltransferase, 2-acyl-glycerophosphoethanolamine, n-C14:1), encoded by KHEOGINC_01104.
- 2 Fe-enterobactin + NADPH(4-) → 2 enterobactin + 2 iron(2+) + hydron + NADP(3-) in the cytosol. Fe-enterobactin reduction via nadph, encoded by KHEOGINC_01912.
- 2 Fe(III)dicitrate + NADPH(4-) → 4 citrate(3-) + 2 iron(2+) + hydron + NADP(3-) in the cytosol. Ferric-dicitrate reductase via nadph, encoded by KHEOGINC_01912.
- citrate(3-) ⇌ cis-aconitate(3-) + H2O in the cytosol. aconitase (half-reaction A, Citrate hydro-lyase), encoded by KHEOGINC_00256 or KHEOGINC_03924. Rhea 10228.
- Ecoli_panGEMs__C15973 + acetyl-CoA(4-) ⇌ Ecoli_panGEMs__C16255 + coenzyme A(4-) in the cytosol. acetyl-CoA:enzyme N6-(dihydrolipoyl)lysine S-acetyltransferase, encoded by EOBHILMK_00470.
- coenzyme A(4-) + 3-hydroxy-5-phosphonooxypentane-2,4-dione → acetyl-CoA(4-) + glycerone phosphate(2-) in the cytosol. 3-hydroxy-2,4-pentadione 5-phosphate thiolase, encoded by GAP.
- acetyl-CoA(4-) + DTDP-4-amino-4,6-dideoxy-D-galactose → coenzyme A(4-) + DTDP-4-acetamido-4,6-dideoxy-D-galactose + hydron in the cytosol. DTDP-4-amino-4,6-dideoxy-D-glucose acetyltransferase, encoded by EOBHILMK_01366.
- DTDP-4-acetamido-4,6-dideoxy-D-galactose + beta-D-ManNAcA-(1->4)-alpha-D-GlcNAc-1-diphospho-ditrans,polycis-undecaprenol(3-) → dTDP(3-) + hydron + alpha-D-FucNAc4-(1->4)-beta-D-ManNAcA-(1->4)-D-GlcNAc-undecaprenyl diphosphate(3-) in the cytosol. DTDP-N-4-acetamido-4,6-dideoxy-D-galactose transferase, encoded by EOBHILMK_01363.
- acetyl-CoA(4-) + L-phenylalanine zwitterion → Ecoli_panGEMs__C03519 + coenzyme A(4-) in the cytosol. acetyl-CoA:L-phenylalanine N-acetyltransferase, encoded by EOBHILMK_01709.